trans-4-hydroxy-L-proline degradation II in Brevundimonas naejangsanensis
Subsystem of Brevundimonas-naejangsanensis (paromita98/RECONSTRUCTION-OF-GENOME-SCALE-METABOLIC-MODEL), a genome-scale metabolic model of Brevundimonas naejangsanensis. It holds 3 reactions and 3 genes.

- H2O + H+ + 1-Pyrroline-4-hydroxy-2-carboxylate → NH3 + 2,5-Dioxopentanoate in the cytosol. 1-Pyrroline-4-hydroxy-2-carboxylate aminohydrolase (decyclizing) (EC 3.5.4.22), no gene assigned.
- H2O + NADP + 2,5-Dioxopentanoate ⇌ 2 H+ + NADPH + 2-Oxoglutarate in the cytosol. 2,5-dioxopentanoate:NADP+ 5-oxidoreductase (EC 1.2.1.26), encoded by NZ_CP032707_1_1326563_1327969 or NZ_CP032707_1_1634255_1632834 or NZ_CP032707_1_2027115_2025856.
- trans-4-Hydroxy-L-proline ⇌ cis-4-Hydroxy-D-proline in the cytosol. trans-4-Hydroxy-L-proline 2-epimerase (EC 5.1.1.8), no gene assigned.